GCA_003269275.1 (dienerlab/2026_strain_course): pentachlorophenol degradation
Organism: an organism or community that the file does not name
3 reactions and 1 gene.

1. 3-oxoadipate:NAD+ oxidoreductase (rxn02141_c0), EC 1.3.1.32
   H+ + NADH + Maleylacetate -> NAD + 3-Oxoadipate  (cytosol)
   Genes: QLTS01000010_1_41

2. 3-oxoadipate:NADP+ oxidoreductase (rxn02142_c0), EC 1.3.1.32
   H+ + NADPH + Maleylacetate -> NADP + 3-Oxoadipate  (cytosol)
   Genes: QLTS01000010_1_41

3. maleylacetate reductase (rxn16086_c0), EC 1.3.1.32
   H+ + NADH + 5-Methylmaleylacetate -> NAD + 2-Methyl-3-oxoadipate  (cytosol)
   Genes: QLTS01000010_1_41